One subsystem of Nostoc-punctiforme (paromita98/RECONSTRUCTION-OF-GENOME-SCALE-METABOLIC-MODEL), a genome-scale metabolic model of Nostoc punctiforme: 8 reactions and 3 genes.

reaction | equation | compartment | EC | gene rule | PMID
Acetate:CoA ligase (AMP-forming) | ATP + CoA + Acetate → PPi + H+ + AMP + Acetyl-CoA | cytosol | 6.2.1.1 | NC_010628_1_7747440_7745488 | -
pyruvate ferredoxin oxidoreductase | H+ + CO2 + Acetyl-CoA + 2 Reducedferredoxin ⇌ Pyruvate + CoA + 2 Oxidizedferredoxin | cytosol | 1.2.7.1 | - | -
ATP:acetate phosphotransferase | ATP + Acetate ⇌ ADP + Acetylphosphate | cytosol | 2.7.2.1 | NC_010628_1_6039825_6041033 | -
ATP:acetate adenylyltransferase | ATP + Acetate → PPi + Acetyl adenylate | cytosol | 6.2.1.1 | NC_010628_1_7747440_7745488 | -
acetyl adenylate:CoA acetyltransferase | CoA + Acetyl adenylate → H+ + AMP + Acetyl-CoA | cytosol | 6.2.1.1 | NC_010628_1_7747440_7745488 | -
Formate:tetrahydrofolate ligase (ADP-forming) | ATP + Formate + Tetrahydrofolate → Phosphate + ADP + 10-Formyltetrahydrofolate | cytosol | 6.3.4.3 | - | -
5,10-Methenyltetrahydrofolate 5-hydrolase(decyclizing) | H2O + 5-10-Methenyltetrahydrofolate ⇌ H+ + 10-Formyltetrahydrofolate | cytosol | 3.5.4.9 | NC_010628_1_4753474_4754331 | -
5,10-methylenetetrahydrofolate:NADP+ oxidoreductase | NADP + 5-10-Methylenetetrahydrofolate ⇌ NADPH + 5-10-Methenyltetrahydrofolate | cytosol | 1.5.1.5 | NC_010628_1_4753474_4754331 | -

Subsystem: reductive glycine pathway of autotrophic CO2 fixation